Vitamin B6 metabolism in Natronobacterium gregoryi (strain ATCC 43098 / CCM 3738 / NCIMB 2189 / SP2)
Subsystem of Path2Models BMID000000142091, a genome-scale metabolic model of Natronobacterium gregoryi (strain ATCC 43098 / CCM 3738 / NCIMB 2189 / SP2). It holds 2 reactions and 5 genes.
The model assigns no subsystems; reactions are grouped by the KEGG pathway of their KEGG reaction, so a group may be only a fragment of its pathway. Arrows are two-way because the pipeline did not curate directions.

1. Pyridoxal 5-phosphate synthase, EC 4.3.3.6
   H(+) + pyridoxal 5'-phosphate + 3 H2O + L-glutamate + phosphate <=> D-ribulose 5-phosphate(2-) + L-glutamine zwitterion + D-glyceraldehyde 3-phosphate  (intracellular)
   Genes: pdxT [Natgr_2022] or pdxS [Natgr_2130]

2. O-Phospho-4-hydroxy-L-threonine phospho-lyase (adding water), EC 4.2.3.1
   H2O + 4-(phosphonooxy)-L-threonine <=> 4-hydroxy-L-threonine + phosphate  (intracellular)
   Genes: thrC [Natgr_1620] or NATGR_RS09740 [Natgr_1998] or NATGR_RS10165 [Natgr_2082]

Genes: pdxT, pdxS, thrC, NATGR_RS09740, NATGR_RS10165